Pathway: Caprolactam degradation - Klebsiella pneumoniae 30684/NJST258_2
KEGG pathway kps00930
Organism: Klebsiella pneumoniae 30684/NJST258_2 (Prokaryotes > Bacteria > Enterobacteria > Klebsiella)
The steps and any description are KEGG's general ones. This genome's genes are matched to them by orthology.
Class: Metabolism > Xenobiotics biodegradation and metabolism

Reactions
  5-Carboxy-2-pentenoyl-CoA => (3S)-3-Hydroxyadipyl-CoA. 5-Carboxy-2-pentenoyl-CoA + H2O <=> (3S)-3-Hydroxyadipyl-CoA (R06942, EC 4.2.1.17). Catalysed by enoyl-CoA hydratase: KPNJ2_03023; 3-hydroxyacyl-CoA dehydrogenase / enoyl-CoA hydratase / 3-hydroxybutyryl-CoA epimerase: KPNJ2_01584; 3-hydroxyacyl-CoA dehydrogenase / enoyl-CoA hydratase / 3-hydroxybutyryl-CoA epimerase / enoyl-CoA isomerase: KPNJ2_05210.
  (3S)-3-Hydroxyadipyl-CoA => 3-Oxoadipyl-CoA. (3S)-3-Hydroxyadipyl-CoA + NAD+ <=> 3-Oxoadipyl-CoA + NADH + H+ (R06941, EC 1.1.1.35). Catalysed by 3-hydroxyacyl-CoA dehydrogenase / enoyl-CoA hydratase / 3-hydroxybutyryl-CoA epimerase: KPNJ2_01584; 3-hydroxyacyl-CoA dehydrogenase / enoyl-CoA hydratase / 3-hydroxybutyryl-CoA epimerase / enoyl-CoA isomerase: KPNJ2_05210.
